AGORA2 Bacillus subtilis subsp subtilis str BAB 1: Unassigned
Organism: Bacillus subtilis subsp subtilis str BAB 1
6 reactions and 4 genes.

1. Oxaloacetate Decarboxylase (OAADC), EC 1.1.1.38, 1.1.1.40, 4.1.1.-, 4.1.1.3
   H+ + Oxaloacetate -> CO2 + Pyruvate  (cytosol)
   Genes: I653_RS11185
   KEGG R00219; MetaNetX MNXR102097

2. Propanoate:CoA ligase (AMP-forming) irreversible (r0318i)
   ATP + H+ + Propionate -> Propinol adenylate + Diphosphate  (cytosol)
   Genes: I653_RS13990

3. Propinol Adenylate:Coa Ligase (AMP-Forming) Ec:6.2.1.17 Ec:6.2.1.1 (r0220)
   Propinol adenylate + CoA <-> AMP + H+ + Propanoyl-CoA  (cytosol)
   Genes: I653_RS13990
   MetaNetX MNXR5630

4. ATP:(R)-Glycerate 3-Phosphotransferase Ec:2.7.1.31 (r0339)
   ATP + D-glycerate -> 3-Phospho-D-glycerate + ADP + H+  (cytosol)
   Genes: I653_RS19415
   MetaNetX MNXR2756

5. Isocitrate:NADP+ Oxidoreductase (Decarboxylating) Ec:1.1.1.42 (r0422)
   Isocitrate + NADP+ <-> oxalatosuccinate(3-) + H+ + NADPH  (cytosol)
   Genes: I653_RS13710
   KEGG R01899; MetaNetX MNXR105340

6. Oxalosuccinate:NADP+ Oxidoreductase (Decarboxylating) Ec:1.1.1.42 (r0082)
   oxalatosuccinate(3-) + H+ -> 2-Oxoglutarate + CO2  (cytosol)
   Genes: I653_RS13710
   KEGG R00268; MetaNetX MNXR105305

Genes: I653_RS11185, I653_RS13710, I653_RS13990, I653_RS19415